Cardiolipin Biosynthesis CL(15:0/a-15:0/18:2(9Z,11Z)/23:0) (SMP0662896)

Organism: Rattus norvegicus
Category: Metabolite Pathway / Metabolic
Propagated by homology from SMP0222382

Description
Cardiolipin (CL) is an important component of the inner mitochondrial membrane where it constitutes about 20% of the total lipid composition. It is essential for the optimal function of numerous enzymes that are involved in mitochondrial energy metabolism (Wikipedia). Cardiolipin biosynthesis occurs mainly in the mitochondria, but there also exists an alternative synthesis route for CDP-diacylglycerol that takes place in the endoplasmic reticulum. This second route may supplement this pathway. All membrane-localized enzymes are coloured dark green in the image. First, dihydroxyacetone phosphate (or glycerone phosphate) from glycolysis is used by the cytosolic enzyme glycerol-3-phosphate dehydrogenase [NAD(+)] to synthesize sn-glycerol 3-phosphate. Second, the mitochondrial outer membrane enzyme glycerol-3-phosphate acyltransferase esterifies an acyl-group to the sn-1 position of sn-glycerol 3-phosphate to form 1-acyl-sn-glycerol 3-phosphate (lysophosphatidic acid or LPA). Third, the enzyme 1-acyl-sn-glycerol-3-phosphate acyltransferase converts LPA into phosphatidic acid (PA or 1,2-diacyl-sn-glycerol 3-phosphate) by esterifying an acyl-group to the sn-2 position of the glycerol backbone. PA is then transferred to the inner mitochondrial membrane to continue cardiolipin synthesis. Fourth, magnesium-dependent phosphatidate cytidylyltransferase catalyzes the conversion of PA into CDP-diacylglycerol. Fifth, CDP-diacylglycerol--glycerol-3-phosphate 3-phosphatidyltransferase synthesizes phosphatidylglycerophosphate (PGP). Sixth, phosphatidylglycerophosphatase and protein-tyrosine phosphatase dephosphorylates PGP to form phosphatidylglycerol (PG). Last, cardiolipin synthase catalyzes the synthesis of cardiolipin by transferring a phosphatidyl group from a second CDP-diacylglycerol to PG. It requires a divalent metal cation cofactor.

References
PMID 15057822, PMID 22673903, PMID 15489334, PMID 15632090